A KEGG organism pathway
Organism: Agaricus bisporus var. burnettii JB137-S8 (Eukaryotes > Fungi > Basidiomycetes > Agaricomycetes) (part 1 of 2)
Genes are placed on KEGG's reference pathway by orthology. The organism may not use every step.

Reaction sequence 1:
1. beta-D-Glucose 6-phosphate <=> D-Glucono-1,5-lactone 6-phosphate. beta-D-Glucose 6-phosphate + NADP+ <=> D-Glucono-1,5-lactone 6-phosphate + NADPH + H+ (R02736, EC 1.1.1.363, 1.1.1.49). Catalysed by glucose-6-phosphate 1-dehydrogenase: AGABI1DRAFT_113271 (AGABI1DRAFT113271). Alternatively: beta-D-Glucose 6-phosphate + NAD+ <=> D-Glucono-1,5-lactone 6-phosphate + NADH + H+ (R10907, EC 1.1.1.363). Catalysed by glucose-6-phosphate 1-dehydrogenase: AGABI1DRAFT_113271.
2. D-Glucono-1,5-lactone 6-phosphate <=> 6-Phospho-D-gluconate. D-Glucono-1,5-lactone 6-phosphate + H2O <=> 6-Phospho-D-gluconate (R02035, EC 3.1.1.31). Catalysed by 6-phosphogluconolactonase: AGABI1DRAFT_81443 (AGABI1DRAFT81443).
3. 6-Phospho-D-gluconate <=> D-Ribulose 5-phosphate. 6-Phospho-D-gluconate + NADP+ <=> D-Ribulose 5-phosphate + CO2 + NADPH + H+ (R01528, EC 1.1.1.44). Catalysed by 6-phosphogluconate dehydrogenase: AGABI1DRAFT_110335 (AGABI1DRAFT110335). Alternatively: 6-Phospho-D-gluconate + NAD+ <=> D-Ribulose 5-phosphate + CO2 + NADH + H+ (R10221, EC 1.1.1.343). Catalysed by 6-phosphogluconate dehydrogenase: AGABI1DRAFT_110335.
4. D-Ribulose 5-phosphate <=> D-Xylulose 5-phosphate (R01529, EC 5.1.3.1). Catalysed by ribulose-phosphate 3-epimerase: AGABI1DRAFT_110156 (AGABI1DRAFT110156).
5. From the product of step 3: D-Ribulose 5-phosphate <=> D-Ribose 5-phosphate. D-Ribose 5-phosphate <=> D-Ribulose 5-phosphate (R01056, EC 5.3.1.6). Catalysed by ribose 5-phosphate isomerase A: AGABI1DRAFT_86546 (AGABI1DRAFT86546).
6. D-Ribose 5-phosphate + D-Xylulose 5-phosphate <=> Sedoheptulose 7-phosphate + D-Glyceraldehyde 3-phosphate. Sedoheptulose 7-phosphate + D-Glyceraldehyde 3-phosphate <=> D-Ribose 5-phosphate + D-Xylulose 5-phosphate (R01641, EC 2.2.1.1). Catalysed by transketolase: AGABI1DRAFT_111508 (AGABI1DRAFT111508).
7. Sedoheptulose 7-phosphate + D-Glyceraldehyde 3-phosphate <=> D-Erythrose 4-phosphate + D-Fructose 6-phosphate (R08575, EC 2.2.1.2). Catalysed by transaldolase: AGABI1DRAFT_115055 (AGABI1DRAFT115055), AGABI1DRAFT_132057 (AGABI1DRAFT132057).
8. D-Erythrose 4-phosphate + D-Xylulose 5-phosphate <=> D-Fructose 6-phosphate + D-Glyceraldehyde 3-phosphate. D-Fructose 6-phosphate + D-Glyceraldehyde 3-phosphate <=> D-Erythrose 4-phosphate + D-Xylulose 5-phosphate (R01067, EC 2.2.1.1). Catalysed by transketolase: AGABI1DRAFT_111508.
9. D-Fructose 6-phosphate <=> alpha-D-Glucose 6-phosphate. alpha-D-Glucose 6-phosphate <=> D-Fructose 6-phosphate (R13199, EC 5.3.1.9). Catalysed by glucose-6-phosphate isomerase: AGABI1DRAFT_115547 (AGABI1DRAFT115547).
10. alpha-D-Glucose 6-phosphate <=> beta-D-Glucose 6-phosphate (R02739, EC 5.1.3.15, 5.3.1.9). Catalysed by glucose-6-phosphate 1-epimerase: AGABI1DRAFT_110480 (AGABI1DRAFT110480); glucose-6-phosphate isomerase: AGABI1DRAFT_115547.

Reaction sequence 2:
1. Sulfate <=> Adenylyl sulfate. ATP + Sulfate <=> Diphosphate + Adenylyl sulfate (R00529, EC 2.7.7.4). Catalysed by sulfate adenylyltransferase: AGABI1DRAFT_112447 (AGABI1DRAFT112447).
2. Adenylyl sulfate <=> 3'-Phosphoadenylyl sulfate. ATP + Adenylyl sulfate <=> ADP + 3'-Phosphoadenylyl sulfate (R00509, EC 2.7.1.25). Catalysed by adenylylsulfate kinase: AGABI1DRAFT_112607 (AGABI1DRAFT112607).
3. 3'-Phosphoadenylyl sulfate <=> Sulfite. Thioredoxin + 3'-Phosphoadenylyl sulfate <=> Thioredoxin disulfide + Sulfite + Adenosine 3',5'-bisphosphate (R02021, EC 1.8.4.8). Catalysed by phosphoadenosine phosphosulfate reductase: AGABI1DRAFT_72675 (AGABI1DRAFT72675).
4. Sulfite <=> Hydrogen sulfide. Hydrogen sulfide + 3 NADP+ + 3 H2O <=> Sulfite + 3 NADPH + 3 H+ (R00858, EC 1.8.1.2). Catalysed by sulfite reductase (NADPH) flavoprotein alpha-component: AGABI1DRAFT_73116 (AGABI1DRAFT73116); sulfite reductase (NADPH) hemoprotein beta-component: AGABI1DRAFT_55063 (AGABI1DRAFT55063).

Reaction sequence 3 (genes listed for only part of it):
1. CO2 + D-Ribulose 1,5-bisphosphate <=> 3-Phospho-D-glycerate. Reaction R00024. No gene is listed for this step.
2. 3-Phospho-D-glycerate <=> 3-Phospho-D-glyceroyl phosphate. ATP + 3-Phospho-D-glycerate <=> ADP + 3-Phospho-D-glyceroyl phosphate (R01512, EC 2.7.2.3). Catalysed by phosphoglycerate kinase: AGABI1DRAFT_111444 (AGABI1DRAFT111444).
3. 3-Phospho-D-glyceroyl phosphate <=> D-Glyceraldehyde 3-phosphate. D-Glyceraldehyde 3-phosphate + Orthophosphate + NAD+ <=> 3-Phospho-D-glyceroyl phosphate + NADH + H+ (R01061, EC 1.2.1.12). Catalysed by glyceraldehyde 3-phosphate dehydrogenase (phosphorylating): AGABI1DRAFT_115671 (AGABI1DRAFT115671), AGABI1DRAFT_78276 (AGABI1DRAFT78276).
4. D-Glyceraldehyde 3-phosphate <=> Glycerone phosphate (R01015, EC 5.3.1.1). Catalysed by triosephosphate isomerase (TIM): AGABI1DRAFT_115036 (AGABI1DRAFT115036).
5. D-Glyceraldehyde 3-phosphate + Glycerone phosphate <=> D-Fructose 1,6-bisphosphate. D-Fructose 1,6-bisphosphate <=> Glycerone phosphate + D-Glyceraldehyde 3-phosphate (R01068, EC 4.1.2.13). Catalysed by fructose-bisphosphate aldolase, class II: AGABI1DRAFT_112255 (AGABI1DRAFT112255), AGABI1DRAFT_78657 (AGABI1DRAFT78657).
6. D-Fructose 1,6-bisphosphate <=> D-Fructose 6-phosphate. D-Fructose 1,6-bisphosphate + H2O <=> D-Fructose 6-phosphate + Orthophosphate (R00762, EC 3.1.3.11). Catalysed by fructose-1,6-bisphosphatase I: AGABI1DRAFT_53051 (AGABI1DRAFT53051).
7. D-Fructose 6-phosphate + D-Glyceraldehyde 3-phosphate <=> D-Erythrose 4-phosphate + D-Xylulose 5-phosphate. Reaction R01067 (AGABI1DRAFT_111508), as in step 8 of reaction sequence 1.
8. D-Erythrose 4-phosphate + Glycerone phosphate <=> Sedoheptulose 1,7-bisphosphate. Sedoheptulose 1,7-bisphosphate <=> Glycerone phosphate + D-Erythrose 4-phosphate (R01829, EC 4.1.2.13). Catalysed by fructose-bisphosphate aldolase, class II: AGABI1DRAFT_112255, AGABI1DRAFT_78657.
9. From the product of step 7: D-Erythrose 4-phosphate + D-Fructose 6-phosphate <=> Sedoheptulose 7-phosphate + D-Glyceraldehyde 3-phosphate. Reaction R08575 (AGABI1DRAFT_115055, AGABI1DRAFT_132057), as in step 7 of reaction sequence 1.
10. From the product of step 8: Sedoheptulose 1,7-bisphosphate <=> Sedoheptulose 7-phosphate. Reaction R01845. No gene is listed for this step.
11. Sedoheptulose 7-phosphate + D-Glyceraldehyde 3-phosphate <=> D-Ribose 5-phosphate + D-Xylulose 5-phosphate. Reaction R01641 (AGABI1DRAFT_111508), as in step 6 of reaction sequence 1.
12. D-Ribose 5-phosphate <=> D-Ribulose 5-phosphate. Reaction R01056 (AGABI1DRAFT_86546), as in step 5 of reaction sequence 1.
13. From the product of step 11: D-Xylulose 5-phosphate <=> D-Ribulose 5-phosphate. Reaction R01529 (AGABI1DRAFT_110156), as in step 4 of reaction sequence 1.
14. D-Ribulose 5-phosphate <=> D-Ribulose 1,5-bisphosphate. Reaction R01523. No gene is listed for this step.

Reaction sequence 4 (genes listed for only part of it):
1. Phosphoenolpyruvate <=> Oxaloacetate. Reaction R00345. No gene is listed for this step.
2. Oxaloacetate <=> L-Aspartate. L-Aspartate + 2-Oxoglutarate <=> Oxaloacetate + L-Glutamate (R00355, EC 2.6.1.1). Catalysed by aspartate aminotransferase, cytoplasmic: AGABI1DRAFT_111350 (AGABI1DRAFT111350); aspartate aminotransferase, mitochondrial: AGABI1DRAFT_110435 (AGABI1DRAFT110435).
3. L-Aspartate <=> Oxaloacetate. Reaction R00355 (AGABI1DRAFT_111350, AGABI1DRAFT_110435), as in step 2 of reaction sequence 4.
4. Oxaloacetate <=> Phosphoenolpyruvate. ATP + Oxaloacetate <=> ADP + Phosphoenolpyruvate + CO2 (R00341, EC 4.1.1.49). Catalysed by phosphoenolpyruvate carboxykinase (ATP): AGABI1DRAFT_112531 (AGABI1DRAFT112531).

Further reactions:
  Acetyl-CoA <=> Malonyl-CoA. ATP + Acetyl-CoA + HCO3- <=> ADP + Orthophosphate + Malonyl-CoA (R00742, EC 6.4.1.2). Catalysed by acetyl-CoA carboxylase / biotin carboxylase 1: AGABI1DRAFT_70405 (AGABI1DRAFT70405).
  3-Hydroxypropionyl-CoA <=> Propenoyl-CoA. 3-Hydroxypropionyl-CoA <=> Propenoyl-CoA + H2O (R03045, EC 4.2.1.17). Catalysed by enoyl-CoA hydratase: AGABI1DRAFT_112523 (AGABI1DRAFT112523).
  Succinate <=> Fumarate. Quinone + Succinate <=> Hydroquinone + Fumarate (R02164, EC 1.3.5.1). Catalysed by succinate dehydrogenase (ubiquinone) flavoprotein subunit: SDH1 (AGABI1DRAFT111304); succinate dehydrogenase (ubiquinone) iron-sulfur subunit: SDH2 (AGABI1DRAFT115047); succinate dehydrogenase (ubiquinone) cytochrome b560 subunit: SDH3 (AGABI1DRAFT101253), SDH3.2 (AGABI1DRAFT52249); succinate dehydrogenase (ubiquinone) membrane anchor subunit: SDH4 (AGABI1DRAFT87403).
  Fumarate <=> (S)-Malate. (S)-Malate <=> Fumarate + H2O (R01082, EC 4.2.1.2). Catalysed by fumarate hydratase, class II: AGABI1DRAFT_110391 (AGABI1DRAFT110391).
  Crotonoyl-CoA <=> (S)-3-Hydroxybutanoyl-CoA. (S)-3-Hydroxybutanoyl-CoA <=> Crotonoyl-CoA + H2O (R03026, EC 4.2.1.17). Catalysed by enoyl-CoA hydratase: AGABI1DRAFT_112523.
  Acetoacetyl-CoA <=> Acetyl-CoA. 2 Acetyl-CoA <=> CoA + Acetoacetyl-CoA (R00238, EC 2.3.1.9). Catalysed by acetyl-CoA C-acetyltransferase: AGABI1DRAFT_113550 (AGABI1DRAFT113550).
  Pyruvate <=> Oxaloacetate. ATP + Pyruvate + HCO3- <=> ADP + Orthophosphate + Oxaloacetate (R00344, EC 6.4.1.1). Catalysed by pyruvate carboxylase: AGABI1DRAFT_112162 (AGABI1DRAFT112162), AGABI1DRAFT_78556 (AGABI1DRAFT78556).
  Oxaloacetate <=> (S)-Malate. (S)-Malate + NAD+ <=> Oxaloacetate + NADH + H+ (R00342, EC 1.1.1.37). Catalysed by malate dehydrogenase: AGABI1DRAFT_115666 (AGABI1DRAFT115666), AGABI1DRAFT_119105 (AGABI1DRAFT119105).
  2-Oxoglutarate <=> Isocitrate. Isocitrate + NADP+ <=> 2-Oxoglutarate + CO2 + NADPH + H+ (R00267, EC 1.1.1.42). Catalysed by isocitrate dehydrogenase: AGABI1DRAFT_86060 (AGABI1DRAFT86060).
  Isocitrate <=> cis-Aconitate. Isocitrate <=> cis-Aconitate + H2O (R01900, EC 4.2.1.3). Catalysed by aconitate hydratase: AGABI1DRAFT_101681 (AGABI1DRAFT101681), AGABI1DRAFT_115196 (AGABI1DRAFT115196).
  cis-Aconitate <=> Citrate. Citrate <=> cis-Aconitate + H2O (R01325, EC 4.2.1.3). Catalysed by aconitate hydratase: AGABI1DRAFT_101681, AGABI1DRAFT_115196.
  Citrate <=> Acetyl-CoA. ATP + Citrate + CoA <=> ADP + Orthophosphate + Acetyl-CoA + Oxaloacetate (R00352, EC 2.3.3.8). Catalysed by ATP citrate (pro-S)-lyase: AGABI1DRAFT_115583 (AGABI1DRAFT115583).
  2-Oxoglutarate + Acetyl-CoA <=> (R)-2-Hydroxybutane-1,2,4-tricarboxylate. Acetyl-CoA + H2O + 2-Oxoglutarate <=> (R)-2-Hydroxybutane-1,2,4-tricarboxylate + CoA (R00271, EC 2.3.3.14). Catalysed by homocitrate synthase: AGABI1DRAFT_114278 (AGABI1DRAFT114278).
  (R)-2-Hydroxybutane-1,2,4-tricarboxylate <=> (Z)-But-1-ene-1,2,4-tricarboxylate. (R)-2-Hydroxybutane-1,2,4-tricarboxylate <=> (Z)-But-1-ene-1,2,4-tricarboxylate + H2O (R03444, EC 4.2.1.-). Catalysed by homoaconitase: AGABI1DRAFT_66587 (AGABI1DRAFT66587).
  (Z)-But-1-ene-1,2,4-tricarboxylate <=> Homoisocitrate. Homoisocitrate <=> (Z)-But-1-ene-1,2,4-tricarboxylate + H2O (R04371, EC 4.2.1.36). Catalysed by homoaconitate hydratase: AGABI1DRAFT_59676 (AGABI1DRAFT59676).
  Homoisocitrate <=> 2-Oxoadipate. Homoisocitrate + NAD+ <=> 2-Oxoadipate + CO2 + NADH + H+ (R01934, EC 1.1.1.87). Catalysed by homoisocitrate dehydrogenase: AGABI1DRAFT_113649 (AGABI1DRAFT113649).
  Oxaloacetate + Acetyl-CoA <=> Citrate. Citrate + CoA <=> Acetyl-CoA + H2O + Oxaloacetate (R00351, EC 2.3.3.1, 2.3.3.5). Catalysed by citrate synthase: AGABI1DRAFT_114936 (AGABI1DRAFT114936), AGABI1DRAFT_129944 (AGABI1DRAFT129944); 2-methylcitrate synthase: AGABI1DRAFT_111317 (AGABI1DRAFT111317).
  Isocitrate <=> Oxalosuccinate. Isocitrate + NADP+ <=> Oxalosuccinate + NADPH + H+ (R01899, EC 1.1.1.42). Catalysed by isocitrate dehydrogenase: AGABI1DRAFT_86060.
  Oxalosuccinate <=> 2-Oxoglutarate. Oxalosuccinate <=> 2-Oxoglutarate + CO2 (R00268, EC 1.1.1.42). Catalysed by isocitrate dehydrogenase: AGABI1DRAFT_86060.
  2-Oxoglutarate <=> L-Glutamate. L-Glutamate + NADP+ + H2O <=> 2-Oxoglutarate + Ammonia + NADPH + H+ (R00248, EC 1.4.1.4). Catalysed by glutamate dehydrogenase (NADP+): AGABI1DRAFT_115791 (AGABI1DRAFT115791).
  5-Oxopentanoate <=> Glutarate. 5-Oxopentanoate + NAD+ + H2O <=> Glutarate + NADH + H+ (R02401, EC 1.2.1.20). Catalysed by succinate-semialdehyde dehydrogenase / glutarate-semialdehyde dehydrogenase: AGABI1DRAFT_113228 (AGABI1DRAFT113228).
  Glutaryl-CoA <=> Crotonoyl-CoA. Glutaryl-CoA + Electron-transferring flavoprotein <=> Crotonoyl-CoA + Reduced electron-transferring flavoprotein + CO2 (R02488, EC 1.3.8.6). Catalysed by glutaryl-CoA dehydrogenase: AGABI1DRAFT_56516 (AGABI1DRAFT56516).
  Glycine <=> L-Serine. 5,10-Methylenetetrahydrofolate + Glycine + H2O <=> Tetrahydrofolate + L-Serine (R00945, EC 2.1.2.1). Catalysed by glycine hydroxymethyltransferase: AGABI1DRAFT_129072 (AGABI1DRAFT129072), AGABI1DRAFT_87584 (AGABI1DRAFT87584).
  L-Serine <=> Hydroxypyruvate. L-Serine + Glyoxylate <=> Hydroxypyruvate + Glycine (R00588, EC 2.6.1.45). Catalysed by alanine-glyoxylate transaminase / serine-glyoxylate transaminase / serine-pyruvate transaminase: AGABI1DRAFT_132065 (AGABI1DRAFT132065), AGABI1DRAFT_83342 (AGABI1DRAFT83342).
  Hydroxypyruvate <=> D-Glycerate. D-Glycerate + NAD+ <=> Hydroxypyruvate + NADH + H+ (R01388, EC 1.1.1.26). Catalysed by glyoxylate reductase: AGABI1DRAFT_99187 (AGABI1DRAFT99187).
  2-Phospho-D-glycerate <=> Phosphoenolpyruvate. 2-Phospho-D-glycerate <=> Phosphoenolpyruvate + H2O (R00658, EC 4.2.1.11). Catalysed by enolase 1/2/3: AGABI1DRAFT_81934 (AGABI1DRAFT81934).
  5-Carboxy-2-pentenoyl-CoA <=> (3S)-3-Hydroxyadipyl-CoA. 5-Carboxy-2-pentenoyl-CoA + H2O <=> (3S)-3-Hydroxyadipyl-CoA (R06942, EC 4.2.1.17). Catalysed by enoyl-CoA hydratase: AGABI1DRAFT_112523.
  (3S)-3-Hydroxyadipyl-CoA <=> 3-Oxoadipyl-CoA. (3S)-3-Hydroxyadipyl-CoA + NAD+ <=> 3-Oxoadipyl-CoA + NADH + H+ (R06941, EC 1.1.1.157). Catalysed by 3-hydroxybutyryl-CoA dehydrogenase: AGABI1DRAFT_112910 (AGABI1DRAFT112910).
  Pyruvate <=> L-Alanine. L-Alanine + 2-Oxoglutarate <=> Pyruvate + L-Glutamate (R00258, EC 2.6.1.2). Catalysed by alanine transaminase: AGABI1DRAFT_86113 (AGABI1DRAFT86113).
  Acetate <=> Acetyl-CoA. ATP + Acetate + CoA <=> AMP + Diphosphate + Acetyl-CoA (R00235, EC 6.2.1.1). Catalysed by acetyl-CoA synthetase: AGABI1DRAFT_114571 (AGABI1DRAFT114571).
  Formate + Tetrahydrofolate <=> 10-Formyltetrahydrofolate. Tetrahydrofolate + Formate + ATP <=> ADP + Orthophosphate + 10-Formyltetrahydrofolate (R00943, EC 6.3.4.3). Catalysed by methylenetetrahydrofolate dehydrogenase (NADP+) / methenyltetrahydrofolate cyclohydrolase / formyltetrahydrofolate synthetase: AGABI1DRAFT_118122 (AGABI1DRAFT118122).
  10-Formyltetrahydrofolate <=> 5,10-Methenyltetrahydrofolate. 5,10-Methenyltetrahydrofolate + H2O <=> 10-Formyltetrahydrofolate + H+ (R01655, EC 3.5.4.9). Catalysed by methylenetetrahydrofolate dehydrogenase (NADP+) / methenyltetrahydrofolate cyclohydrolase / formyltetrahydrofolate synthetase: AGABI1DRAFT_118122.
  5,10-Methenyltetrahydrofolate <=> 5,10-Methylenetetrahydrofolate. 5,10-Methylenetetrahydrofolate + NADP+ <=> 5,10-Methenyltetrahydrofolate + NADPH (R01220, EC 1.5.1.5). Catalysed by methylenetetrahydrofolate dehydrogenase (NADP+) / methenyltetrahydrofolate cyclohydrolase / formyltetrahydrofolate synthetase: AGABI1DRAFT_118122.
  (2R)-3-Sulfolactate <=> 3-Sulfopyruvate. (2R)-3-Sulfolactate + NAD+ <=> 3-Sulfopyruvate + NADH + H+ (R07136, EC 1.1.1.37). Catalysed by malate dehydrogenase: AGABI1DRAFT_115666, AGABI1DRAFT_119105.
  D-Galactonate <=> 2-Dehydro-3-deoxy-D-galactonate. D-Galactonate <=> 2-Dehydro-3-deoxy-D-galactonate + H2O (R03033, EC 4.2.1.6). Catalysed by galactonate dehydratase: AGABI1DRAFT_122149 (AGABI1DRAFT122149).
  L-Aspartate <=> 4-Phospho-L-aspartate. ATP + L-Aspartate <=> ADP + 4-Phospho-L-aspartate (R00480, EC 2.7.2.4). Catalysed by aspartate kinase: AGABI1DRAFT_63198 (AGABI1DRAFT63198).
  4-Phospho-L-aspartate <=> L-Aspartate 4-semialdehyde. L-Aspartate 4-semialdehyde + Orthophosphate + NADP+ <=> 4-Phospho-L-aspartate + NADPH + H+ (R02291, EC 1.2.1.11). Catalysed by aspartate-semialdehyde dehydrogenase: AGABI1DRAFT_84332 (AGABI1DRAFT84332).
  3-Oxopropanoate <=> Acetyl-CoA. 3-Oxopropanoate + CoA + NAD+ <=> Acetyl-CoA + CO2 + NADH + H+ (R00705, EC 1.2.1.18, 1.2.1.27). Catalysed by malonate-semialdehyde dehydrogenase (acetylating) / methylmalonate-semialdehyde dehydrogenase: AGABI1DRAFT_110209 (AGABI1DRAFT110209).
  3-Oxopropanoate <=> Acetyl-CoA. 3-Oxopropanoate + CoA + NADP+ <=> Acetyl-CoA + CO2 + NADPH + H+ (R00706, EC 1.2.1.18). Catalysed by malonate-semialdehyde dehydrogenase (acetylating) / methylmalonate-semialdehyde dehydrogenase: AGABI1DRAFT_110209.
  Glycerone <=> Glycerone phosphate. ATP + Glycerone <=> ADP + Glycerone phosphate (R01011, EC 2.7.1.29). Catalysed by triose/dihydroxyacetone kinase / FAD-AMP lyase (cyclizing): AGABI1DRAFT_90110 (AGABI1DRAFT90110).
  D-Fructose 6-phosphate <=> D-Fructose 1,6-bisphosphate. ATP + D-Fructose 6-phosphate <=> ADP + D-Fructose 1,6-bisphosphate (R00756, EC 2.7.1.11). Catalysed by 6-phosphofructokinase 1: AGABI1DRAFT_114331 (AGABI1DRAFT114331).
  (S)-Malate <=> Pyruvate + CO2. (S)-Malate + NADP+ <=> Pyruvate + CO2 + NADPH + H+ (R00216, EC 1.1.1.40). Catalysed by malate dehydrogenase (oxaloacetate-decarboxylating)(NADP+): AGABI1DRAFT_115281 (AGABI1DRAFT115281), AGABI1DRAFT_120798 (AGABI1DRAFT120798).
  2-Methylcitrate <=> (Z)-But-2-ene-1,2,3-tricarboxylate. 2-Methylcitrate <=> (Z)-But-2-ene-1,2,3-tricarboxylate + H2O (R04424, EC 4.2.1.79). Catalysed by 2-methylcitrate dehydratase: AGABI1DRAFT_83674 (AGABI1DRAFT83674).
  D-Galacturonate <=> L-Galactonate. L-Galactonate + NADP+ <=> D-Galacturonate + NADPH + H+ (R07676, EC 1.1.1.-). Catalysed by D-galacturonate reductase: AGABI1DRAFT_117220 (AGABI1DRAFT117220).
  Acetaldehyde <=> Acetate. Acetaldehyde + NAD+ + H2O <=> Acetate + NADH + H+ (R00710, EC 1.2.1.3). Catalysed by aldehyde dehydrogenase (NAD+): AGABI1DRAFT_108032 (AGABI1DRAFT108032), AGABI1DRAFT_108035 (AGABI1DRAFT108035), AGABI1DRAFT_115102 (AGABI1DRAFT115102), AGABI1DRAFT_116737 (AGABI1DRAFT116737), AGABI1DRAFT_130198 (AGABI1DRAFT130198), AGABI1DRAFT_34305 (AGABI1DRAFT34305), AGABI1DRAFT_35744 (AGABI1DRAFT35744), AGABI1DRAFT_36322 (AGABI1DRAFT36322), AGABI1DRAFT_46604 (AGABI1DRAFT46604), AGABI1DRAFT_46701 (AGABI1DRAFT46701), AGABI1DRAFT_47374 (AGABI1DRAFT47374), AGABI1DRAFT_61598 (AGABI1DRAFT61598), AGABI1DRAFT_80727 (AGABI1DRAFT80727), AGABI1DRAFT_84828 (AGABI1DRAFT84828), AGABI1DRAFT_86450 (AGABI1DRAFT86450); aldehyde dehydrogenase family 7 member A1: AGABI1DRAFT_114711 (AGABI1DRAFT114711).
  Ethylene oxide <=> Ethylene glycol. Ethylene oxide + H2O <=> Ethylene glycol (R05842, EC 3.3.2.10). Catalysed by soluble epoxide hydrolase / lipid-phosphate phosphatase: AGABI1DRAFT_110229 (AGABI1DRAFT110229), AGABI1DRAFT_38499 (AGABI1DRAFT38499), AGABI1DRAFT_70817 (AGABI1DRAFT70817).
  Glycolate <=> Glyoxylate. Glycolate + NAD+ <=> Glyoxylate + NADH + H+ (R00717, EC 1.1.1.26). Catalysed by glyoxylate reductase: AGABI1DRAFT_99187.
  3-Hydroxypropanoate <=> 3-Oxopropanoate. 3-Hydroxypropanoate + NAD+ <=> 3-Oxopropanoate + NADH + H+ (R01608, EC 1.1.1.59). Catalysed by 3-hydroxyisobutyrate/3-hydroxypropionate dehydrogenase: AGABI1DRAFT_116631 (AGABI1DRAFT116631).
  Succinate <=> Succinyl-CoA. ITP + Succinate + CoA <=> IDP + Orthophosphate + Succinyl-CoA (R00727, EC 6.2.1.4). Catalysed by succinyl-CoA synthetase alpha subunit: AGABI1DRAFT_110164 (AGABI1DRAFT110164); succinyl-CoA synthetase beta subunit: AGABI1DRAFT_110105 (AGABI1DRAFT110105).
  (S)-Malate <=> Glyoxylate. (S)-Malate + CoA <=> Acetyl-CoA + H2O + Glyoxylate (R00472, EC 2.3.3.9). Catalysed by malate synthase: AGABI1DRAFT_123142 (AGABI1DRAFT123142).
  Pyruvate <=> Phosphoenolpyruvate. ATP + Pyruvate <=> ADP + Phosphoenolpyruvate (R00200, EC 2.7.1.40). Catalysed by pyruvate kinase: AGABI1DRAFT_110153 (AGABI1DRAFT110153).
  Pyruvate <=> Acetyl-CoA. Pyruvate + CoA + NAD+ <=> Acetyl-CoA + CO2 + NADH + H+ (R00209, EC 1.2.1.104). Catalysed by pyruvate dehydrogenase E1 component subunit alpha: AGABI1DRAFT_115931 (AGABI1DRAFT115931); pyruvate dehydrogenase E1 component subunit beta: AGABI1DRAFT_39078 (AGABI1DRAFT39078); dihydrolipoyl dehydrogenase: AGABI1DRAFT_113912 (AGABI1DRAFT113912); pyruvate dehydrogenase E2 component (dihydrolipoyllysine-residue acetyltransferase): AGABI1DRAFT_66736 (AGABI1DRAFT66736).
  Pyruvate + Succinate semialdehyde <=> 2,4-Dihydroxyhept-2-enedioate. Succinate semialdehyde + Pyruvate <=> 2,4-Dihydroxyhept-2-enedioate (R01647, EC 4.1.2.52). Catalysed by 4-hydroxy-2-oxoheptanedioate aldolase: AGABI1DRAFT_44190 (AGABI1DRAFT44190).
  Succinate semialdehyde <=> Succinate. Succinate semialdehyde + NAD+ + H2O <=> Succinate + NADH + H+ (R00713, EC 1.2.1.16). Catalysed by succinate-semialdehyde dehydrogenase / glutarate-semialdehyde dehydrogenase: AGABI1DRAFT_113228.
  Succinate semialdehyde <=> Succinate. Succinate semialdehyde + NADP+ + H2O <=> Succinate + NADPH + H+ (R00714, EC 1.2.1.16, 1.2.1.79). Catalysed by succinate-semialdehyde dehydrogenase / glutarate-semialdehyde dehydrogenase: AGABI1DRAFT_113228.
  (S)-3-Hydroxybutanoyl-CoA <=> Acetoacetyl-CoA. (S)-3-Hydroxybutanoyl-CoA + NADP+ <=> Acetoacetyl-CoA + NADPH + H+ (R01976, EC 1.1.1.157). Catalysed by 3-hydroxybutyryl-CoA dehydrogenase: AGABI1DRAFT_112910.
  L-Glutamate <=> L-Glutamine. 2 L-Glutamate + NAD+ <=> L-Glutamine + 2-Oxoglutarate + NADH + H+ (R00093, EC 1.4.1.14). Catalysed by glutamate synthase (NADH): AGABI1DRAFT_104661 (AGABI1DRAFT104661).
  L-Glutamate <=> 2-Oxoglutarate. L-Glutamate + NAD+ + H2O <=> 2-Oxoglutarate + Ammonia + NADH + H+ (R00243, EC 1.4.1.2). Catalysed by glutamate dehydrogenase: AGABI1DRAFT_113776 (AGABI1DRAFT113776).
  2-Oxoglutarate <=> Succinyl-CoA. 2-Oxoglutarate + CoA + NAD+ <=> Succinyl-CoA + CO2 + NADH + H+ (R08549, EC 1.2.1.105). Catalysed by 2-oxoglutarate dehydrogenase E1 component: AGABI1DRAFT_113697 (AGABI1DRAFT113697); dihydrolipoyl dehydrogenase: AGABI1DRAFT_113912; 2-oxoglutarate dehydrogenase E2 component (dihydrolipoamide succinyltransferase): AGABI1DRAFT_115283 (AGABI1DRAFT115283).
  L-Glutamate <=> 4-Aminobutanoate. L-Glutamate <=> 4-Aminobutanoate + CO2 (R00261, EC 4.1.1.15). Catalysed by glutamate decarboxylase: AGABI1DRAFT_116163 (AGABI1DRAFT116163), AGABI1DRAFT_118390 (AGABI1DRAFT118390).
  4-Aminobutanoate <=> Succinate semialdehyde. 4-Aminobutanoate + 2-Oxoglutarate <=> Succinate semialdehyde + L-Glutamate (R01648, EC 2.6.1.19). Catalysed by 4-aminobutyrate aminotransferase: AGABI1DRAFT_114790 (AGABI1DRAFT114790).
  L-Glutamate <=> L-Glutamyl-tRNA(Glu). tRNA(Glu) + L-Glutamate + ATP <=> L-Glutamyl-tRNA(Glu) + Diphosphate + AMP (R05578, EC 6.1.1.17). Catalysed by glutamyl-tRNA synthetase: AGABI1DRAFT_104522 (AGABI1DRAFT104522), AGABI1DRAFT_108396 (AGABI1DRAFT108396).
  5-Aminolevulinate <=> Porphobilinogen. 2 5-Aminolevulinate <=> Porphobilinogen + 2 H2O (R00036, EC 4.2.1.24). Catalysed by porphobilinogen synthase: AGABI1DRAFT_112764 (AGABI1DRAFT112764).
  Porphobilinogen <=> Hydroxymethylbilane. 4 Porphobilinogen + H2O <=> Hydroxymethylbilane + 4 Ammonia (R00084, EC 2.5.1.61). Catalysed by hydroxymethylbilane synthase: AGABI1DRAFT_110307 (AGABI1DRAFT110307).

Name of this pathway: Microbial metabolism in diverse environments - Agaricus bisporus var. burnettii JB137-S8
KEGG pathway abp01120
Class: Pathway map
